photorespiration in Arabidopsis thaliana
Subsystem of Arnold2014_fum2_Cold_Loopless_100140 (HAHerrmann/FluxSamplingCol0Fum2), a genome-scale metabolic model of Arabidopsis thaliana. It holds 11 reactions and 29 genes.

1. RuBisCO, EC 4.1.1.39
   O2, oxygen + Ribulose 1,5-bisphosphate => 3-Phosphoglycerate + 2-Phosphoglycolate + 2 H+, proton  (chloroplast)
   Genes: 8*(rbcL) and 8*(RBCS1B or RBCS2B or RBCS1A or RBCS3B)

2. PGCA phosphorylase, EC 3.1.3.18
   2-Phosphoglycolate + H2O, water => Orthophosphate + Glycolate  (chloroplast)
   Genes: PGLP1 or AT5G36790 or PGLP2

3. Catalase, EC 1.11.1.6
   2 Hydrogen peroxide => O2, oxygen + 2 H2O, water  (peroxisome)
   Genes: 4*(CAT3 or CAT1 or CAT2) Closed in the default model.

4. GCA oxidase, EC 1.1.3.15
   Glycolate + O2, oxygen => Hydrogen peroxide + Glyoxylate  (peroxisome)
   Genes: GOX1 or GOX2 or HAOX2 or GOX3 Closed in the default model.

5. Mal dehydrogenase, EC 1.1.1.37
   Malate + NAD+ <=> NADH + H+, proton + Oxaloacetate  (peroxisome)
   Genes: PMDH1 or PMDH2

6. GCEA dehydrogenase, EC 1.1.1.29
   NADH + Hydroxypyruvate + H+, proton => NAD+ + Glycerate  (peroxisome)
   Genes: HPR

7. GCEA kinase, EC 2.7.1.31
   ATP + Glycerate => H+, proton + ADP + 3-Phosphoglycerate  (chloroplast)
   Genes: AT1G80380

8. Gly dehydrogenase, EC 1.4.4.2
   Glycine + Lipoylprotein + H+, proton => Aminomethyldihydrolipoylprotein + CO2, carbon dioxide  (mitochondrion)
   Genes: 2*(GLDP1 or GLDP2) Closed in the default model.

9. Aminomethyltransferase, EC 2.1.2.10
   5,6,7,8-Tetrahydrofolate + Aminomethyldihydrolipoylprotein => Dihydrolipolprotein + 5,10-Methylenetetrahydrofolate + Ammonia  (mitochondrion)
   Genes: AT1G11860 Closed in the default model.

10. DHL dehydrogenase, EC 1.8.1.4
   NAD+ + Dihydrolipolprotein => NADH + H+, proton + Lipoylprotein  (mitochondrion)
   Genes: 2*(mtLPD1 or mtLPD2) Closed in the default model.

11. Gly hydroxymethyltransferase, EC 2.1.2.1
   Glycine + H2O, water + 5,10-Methylenetetrahydrofolate => 5,6,7,8-Tetrahydrofolate + Serine  (mitochondrion)
   Genes: 4*(SHM1 or SHM2) Closed in the default model.

Genes: 8*, rbcL, RBCS1B, RBCS2B, RBCS1A, RBCS3B, PGLP1, AT5G36790, PGLP2, GOX1, GOX2, HAOX2, GOX3, 4*, CAT3, CAT1, CAT2, 2*, GLDP1, GLDP2, AT1G11860, mtLPD1, mtLPD2, SHM1, SHM2, HPR, PMDH1, PMDH2, AT1G80380